# Cardiolipin Biosynthesis CL(18:4(6Z,9Z,12Z,15Z)/16:0/22:5(7Z,10Z,13Z,16Z,19Z)/22:5(4Z,7Z,10Z,13Z,16Z)) (SMP0219223)

Organism: Homo sapiens
Category: Metabolite Pathway / Metabolic

## Reactions among these elements
1. Dihydroxyacetone phosphate + NADH => Glycerol 3-phosphate + NAD; catalyst: Glycerol-3-phosphate dehydrogenase [NAD(+)], cytoplasmic (GPD1)
2. Stearidonoyl-CoA + Glycerol 3-phosphate => Coenzyme A + LysoPA(18:4(6Z,9Z,12Z,15Z)/0:0); catalyst: Glycerol-3-phosphate acyltransferase (GPAM)

## Proteins
Glycerol-3-phosphate dehydrogenase [NAD(+)], cytoplasmic (GPD1, P21695); 1-Acyl-sn-glycerol-3-phosphate acyltransferase epsilon (AGPAT5, Q9NUQ2); Phosphatidate cytidylyltransferase 2 (CDS2, O95674); CDP-diacylglycerol--glycerol-3-phosphate 3-phosphatidyltransferase, mitochondrial (PGS1, Q32NB8); Phosphatidylglycerophosphatase and protein-tyrosine phosphatase 1 (PTPMT1, Q8WUK0); Cardiolipin synthase (CRLS1, Q9UJA2); Glycerol-3-phosphate acyltransferase

## Genes in the diagram
GPAM

## Metabolites
CDP-DG(22:5(7Z,10Z,13Z,16Z,19Z)/22:5(4Z,7Z,10Z,13Z,16Z)); Coenzyme A; Cytidine monophosphate; Cytidine triphosphate; Dihydroxyacetone phosphate; Glycerol 3-phosphate; Hydrogen Ion; LysoPA(18:4(6Z,9Z,12Z,15Z)/0:0); NAD; NADH; PA(18:4(6Z,9Z,12Z,15Z)/16:0); PG(16:0/16:0); Phosphate; Pyrophosphate; Stearidonoyl-CoA; Water

## Summary
Cardiolipin (CL) is an important component of the inner mitochondrial membrane where it constitutes about 20% of the total lipid composition. It is essential for the optimal function of numerous enzymes that are involved in mitochondrial energy metabolism (Wikipedia). Cardiolipin biosynthesis occurs mainly in the mitochondria, but there also exists an alternative synthesis route for CDP-diacylglycerol that takes place in the endoplasmic reticulum. This second route may supplement this pathway. All membrane-localized enzymes are coloured dark green in the image. First, dihydroxyacetone phosphate (or glycerone phosphate) from glycolysis is used by the cytosolic enzyme glycerol-3-phosphate dehydrogenase [NAD(+)] to synthesize sn-glycerol 3-phosphate. Second, the mitochondrial outer membrane enzyme glycerol-3-phosphate acyltransferase esterifies an acyl-group to the sn-1 position of sn-glycerol 3-phosphate to form 1-acyl-sn-glycerol 3-phosphate (lysophosphatidic acid or LPA). Third, the enzyme 1-acyl-sn-glycerol-3-phosphate acyltransferase converts LPA into phosphatidic acid (PA or 1,2-diacyl-sn-glycerol 3-phosphate) by esterifying an acyl-group to the sn-2 position of the glycerol backbone. PA is then transferred to the inner mitochondrial membrane to continue cardiolipin synthesis. Fourth, magnesium-dependent phosphatidate cytidylyltransferase catalyzes the conversion of PA into CDP-diacylglycerol. Fifth, CDP-diacylglycerol--glycerol-3-phosphate 3-phosphatidyltransferase synthesizes phosphatidylglycerophosphate (PGP). Sixth, phosphatidylglycerophosphatase and protein-tyrosine phosphatase dephosphorylates PGP to form phosphatidylglycerol (PG). Last, cardiolipin synthase catalyzes the synthesis of cardiolipin by transferring a phosphatidyl group from a second CDP-diacylglycerol to PG. It requires a divalent metal cation cofactor.

## References
PMID 16678169, PMID 21173190, PMID 22409430, PMID 16460752, PMID 24549054, PMID 7772607, PMID 14702039, PMID 17974005